Cardiolipin Biosynthesis CL(16:0/16:0/25:0/a-25:0) (SMP0223483)

Organism: Homo sapiens
Category: Metabolite Pathway / Metabolic

Reactions among these elements:
1. Dihydroxyacetone phosphate + NADH => Glycerol 3-phosphate + NAD; catalysed by Glycerol-3-phosphate dehydrogenase [NAD(+)], cytoplasmic (GPD1)

Proteins:
Glycerol-3-phosphate dehydrogenase [NAD(+)], cytoplasmic (GPD1, P21695); 1-Acyl-sn-glycerol-3-phosphate acyltransferase epsilon (AGPAT5, Q9NUQ2); Phosphatidate cytidylyltransferase 2 (CDS2, O95674); CDP-diacylglycerol--glycerol-3-phosphate 3-phosphatidyltransferase, mitochondrial (PGS1, Q32NB8); Phosphatidylglycerophosphatase and protein-tyrosine phosphatase 1 (PTPMT1, Q8WUK0); Cardiolipin synthase (CRLS1, Q9UJA2); Glycerol-3-phosphate acyltransferase

Genes in the diagram:
GPAM

Metabolites:
CDP-DG(14:0/14:0); CDP-DG(16:0/14:0); Coenzyme A; Cytidine monophosphate; Cytidine triphosphate; Dihydroxyacetone phosphate; Glycerol 3-phosphate; Hydrogen Ion; LysoPA(16:0/0:0); NAD; NADH; Oleoyl-CoA; PA(16:0/14:0); PG(16:0/16:0); PGP(16:0/14:0); Phosphate; Pyrophosphate; Tetradecanoyl-CoA ; Water

Summary:
Cardiolipin (CL) is an important component of the inner mitochondrial membrane where it constitutes about 20% of the total lipid composition. It is essential for the optimal function of numerous enzymes that are involved in mitochondrial energy metabolism (Wikipedia). Cardiolipin biosynthesis occurs mainly in the mitochondria, but there also exists an alternative synthesis route for CDP-diacylglycerol that takes place in the endoplasmic reticulum. This second route may supplement this pathway. All membrane-localized enzymes are coloured dark green in the image. First, dihydroxyacetone phosphate (or glycerone phosphate) from glycolysis is used by the cytosolic enzyme glycerol-3-phosphate dehydrogenase [NAD(+)] to synthesize sn-glycerol 3-phosphate. Second, the mitochondrial outer membrane enzyme glycerol-3-phosphate acyltransferase esterifies an acyl-group to the sn-1 position of sn-glycerol 3-phosphate to form 1-acyl-sn-glycerol 3-phosphate (lysophosphatidic acid or LPA). Third, the enzyme 1-acyl-sn-glycerol-3-phosphate acyltransferase converts LPA into phosphatidic acid (PA or 1,2-diacyl-sn-glycerol 3-phosphate) by esterifying an acyl-group to the sn-2 position of the glycerol backbone. PA is then transferred to the inner mitochondrial membrane to continue cardiolipin synthesis. Fourth, magnesium-dependent phosphatidate cytidylyltransferase catalyzes the conversion of PA into CDP-diacylglycerol. Fifth, CDP-diacylglycerol--glycerol-3-phosphate 3-phosphatidyltransferase synthesizes phosphatidylglycerophosphate (PGP). Sixth, phosphatidylglycerophosphatase and protein-tyrosine phosphatase dephosphorylates PGP to form phosphatidylglycerol (PG). Last, cardiolipin synthase catalyzes the synthesis of cardiolipin by transferring a phosphatidyl group from a second CDP-diacylglycerol to PG. It requires a divalent metal cation cofactor.

References:
PMID 16678169, PMID 21173190, PMID 22409430, PMID 16460752, PMID 24549054, PMID 7772607, PMID 14702039, PMID 17974005